Carbon fixation pathways in prokaryotes in Roseburia intestinalis XB6B4
Subsystem of Path2Models BMID000000142310, a genome-scale metabolic model of Roseburia intestinalis XB6B4. It holds 20 reactions and 27 genes.
The model assigns no subsystems; reactions are grouped by the KEGG pathway of their KEGG reaction, so a group may be only a fragment of its pathway. Arrows are two-way because the pipeline did not curate directions.

reaction | equation | compartment | EC | gene rule | PMID
MNXR2338_i: (S)-malate hydro-lyase (fumarate-forming) | H2O + fumarate(2-) <=> (S)-malate | intracellular | 4.2.1.2 | RO1_24620 or RO1_24630 | -
MNXR30609_i: isocitrate hydro-lyase (cis-aconitate-forming) | H2O + cis-aconitate(3-) <=> isocitrate(3-) | intracellular | 4.2.1.3 | RO1_31860 | -
MNXR31729_i: Isocitrate:NADP+ oxidoreductase (decarboxylating) | CO(2) + 2-oxoglutarate + NADPH <=> NADP(+) + isocitrate(3-) | intracellular | 1.1.1.42 | RO1_15030 | -
MNXR3642_i: 5,10-methylenetetrahydrofolate:NADP+ oxidoreductase | (6R)-5,10-methylenetetrahydrofolate + NADP(+) <=> (6R)-5,10-methenyltetrahydrofolate + NADPH | intracellular | 1.5.1.5 | RO1_18160 | -
MNXR3641_i: 5,10-Methenyltetrahydrofolate 5-hydrolase (decyclizing) | H2O + (6R)-5,10-methenyltetrahydrofolate <=> H(+) + 10-formyltetrahydrofolate(2-) | intracellular | 3.5.4.9, 6.3.4.3 | RO1_18160 | -
MNXR2319_i: Formate:tetrahydrofolate ligase (ADP-forming) | ATP + formate + (6S)-5,6,7,8-tetrahydrofolate <=> 10-formyltetrahydrofolate(2-) + ADP + phosphate | intracellular | 3.5.4.9, 6.3.4.3 | RO1_14910 or RO1_17710 or RO1_22650 | -
MNXR443_i: citrate hydro-lyase (cis-aconitate-forming) | H2O + cis-aconitate(3-) <=> citrate | intracellular | 4.2.1.3, 4.2.1.4 | RO1_31860 | -
MNXR389_i: acetyl-CoA:oxaloacetate C-acetyltransferase [(pro-S)-carboxymethyl-forming, ADP-phosphorylating] | CoA + citrate + ATP <=> acetyl-CoA(4-) + oxaloacetate + ADP + phosphate | intracellular | 2.3.3.8, 4.1.3.6 | RO1_11370 or RO1_15320 or RO1_33800 | -
MNXR56605_i: pyruvate:ferredoxin 2-oxidoreductase (CoA-acetylating) | H(+) + CO(2) + reduced ferredoxin + acetyl-CoA(4-) <=> CoA + oxidized ferredoxin + pyruvate | intracellular | 1.2.7.-, 1.2.7.1 | RO1_00510 or RO1_00520 or RO1_38100 or RO1_07500 | -
MNXR8397_i: carbon-monoxide,water:ferredoxin oxidoreductase | CO(2) + reduced ferredoxin <=> oxidized ferredoxin + H2O + carbon monoxide(1+) | intracellular | 1.2.7.4 | RO1_14790 | -
MNXR4389_i: ATP:pyruvate,phosphate phosphotransferase | pyruvate + ATP + phosphate <=> H(+) + diphosphate(3-) + AMP + phosphoenolpyruvate | intracellular | 2.7.9.1 | RO1_07940 | -
MNXR4381_i: phosphate:oxaloacetate carboxy-lyase (adding phosphate;phosphoenolpyruvate-forming) | H(+) + oxaloacetate + phosphate <=> CO(2) + H2O + phosphoenolpyruvate | intracellular | 4.1.1.31 | RO1_15280 | -
MNXR4414_i: ATP:pyruvate,water phosphotransferase | H2O + pyruvate + ATP <=> 2 H(+) + AMP + phosphoenolpyruvate + phosphate | intracellular | 2.7.9.2 | RO1_02930 | -
MNXR4112_i: Pyruvate:carbon-dioxide ligase (ADP-forming) | pyruvate + ATP + bicarbonate <=> H(+) + oxaloacetate + ADP + phosphate | intracellular | 6.4.1.1 | RO1_15610 or RO1_15620 | -
MNXR4502_i: acetyl-CoA:phosphate acetyltransferase | CoA + acetyl phosphate(2-) <=> acetyl-CoA(4-) + phosphate | intracellular | 2.3.1.8 | RO1_01130 | -
MNXR358_i: Acetyl-CoA:carbon-dioxide ligase (ADP-forming) | H(+) + malonyl-CoA(5-) + ADP + phosphate <=> acetyl-CoA(4-) + ATP + bicarbonate | intracellular | 6.4.1.2 | RO1_41840 | -
MNXR390_i: ATP:acetate phosphotransferase | acetyl phosphate(2-) + ADP <=> acetate + ATP | intracellular | 2.7.2.1, 2.7.2.15 | RO1_22690 | -
MNXR3644_i: 5-methyltetrahydrofolate:NAD+ oxidoreductase | H(+) + NADH(2-) + (6R)-5,10-methylenetetrahydrofolate <=> 5-methyltetrahydrofolate(2-) + NAD(+) | intracellular | 1.5.1.20 | RO1_10400 | -
MNXR2899_i: (S)-3-Hydroxybutanoyl-CoA:NAD+ oxidoreductase | H(+) + NADH(2-) + acetoacetyl-CoA(4-) <=> (S)-3-hydroxybutanoyl-CoA(4-) + NAD(+) | intracellular | 1.1.1.157, 1.1.1.211, 1.1.1.35 | RO1_16580 | -
MNXR1863_i: (S)-3-Hydroxybutanoyl-CoA hydro-lyase | H2O + crotonoyl-CoA(4-) <=> (S)-3-hydroxybutanoyl-CoA(4-) | intracellular | 4.2.1.-, 4.2.1.116, 4.2.1.17, 4.2.1.55 | RO1_21290 | -

Genes: RO1_00510, RO1_00520, RO1_38100, RO1_07500, RO1_24620, RO1_24630, RO1_31860, RO1_01130, RO1_22690, RO1_15030, RO1_07940, RO1_41840, RO1_10400, RO1_18160, RO1_14910, RO1_17710, RO1_22650, RO1_14790, RO1_16580, RO1_11370, RO1_15320, RO1_33800, RO1_15280, RO1_15610, RO1_15620, RO1_02930, RO1_21290